Cardiolipin Biosynthesis CL(a-13:0/a-21:0/i-15:0/i-14:0) (SMP0044781, PW045685)

Organism: Homo sapiens
Category: Metabolite Pathway / Disease

Summary:
Cardiolipin (CL) is an important component of the inner mitochondrial membrane where it constitutes about 20% of the total lipid composition. It is essential for the optimal function of numerous enzymes that are involved in mitochondrial energy metabolism. (Wikipedia) Cardiolipin biosynthesis occurs mainly in the mitochondria, but there also exists an alternative synthesis route for CDP-diacylglycerol that takes place in the endoplasmic reticulum. This second route may supplement this pathway. All membrane-localized enzymes are coloured dark green in the image. First, dihydroxyacetone phosphate (or glycerone phosphate) from glycolysis is used by the cytosolic enzyme glycerol-3-phosphate dehydrogenase [NAD(+)] to synthesize sn-glycerol 3-phosphate. Second, the mitochondrial outer membrane enzyme glycerol-3-phosphate acyltransferase esterifies an acyl-group to the sn-1 position of sn-glycerol 3-phosphate to form 1-acyl-sn-glycerol 3-phosphate (lysophosphatidic acid or LPA). Third, the enzyme 1-acyl-sn-glycerol-3-phosphate acyltransferase converts LPA into phosphatidic acid (PA or 1,2-diacyl-sn-glycerol 3-phosphate) by esterifying an acyl-group to the sn-2 position of the glycerol backbone. PA is then transferred to the inner mitochondrial membrane to continue cardiolipin synthesis. Fourth, magnesium-dependent phosphatidate cytidylyltransferase catalyzes the conversion of PA into CDP-diacylglycerol. Fifth, CDP-diacylglycerol--glycerol-3-phosphate 3-phosphatidyltransferase synthesizes phosphatidylglycerophosphate (PGP). Sixth, phosphatidylglycerophosphatase and protein-tyrosine phosphatase dephosphorylates PGP to form phosphatidylglycerol (PG). Last, cardiolipin synthase catalyzes the synthesis of cardiolipin by transferring a phosphatidyl group from a second CDP-diacylglycerol to PG. It requires a divalent metal cation cofactor. Newly synthesized cardiolipins undergo remodeling, a process carried out by the enzyme tafazzin. A mutated tafazzin gene disrupts this post-synthetic remodeling and causes Barth syndrome (BTHS), an X-linked human disease (PMID: 16973164). BTHS patients seem to lack acyl specificity and consequently, many potential cardiolipin species can exist (PMID: 16226238).

Proteins:
Phosphatidate cytidylyltransferase 2 (CDS2, O95674); Cardiolipin synthase (CRLS1, Q9UJA2); CDP-diacylglycerol--glycerol-3-phosphate 3-phosphatidyltransferase, mitochondrial (PGS1, Q32NB8); Glycerol-3-phosphate acyltransferase 1, mitochondrial (GPAM, Q9HCL2); Glycerol-3-phosphate dehydrogenase [NAD(+)], cytoplasmic (GPD1, P21695); Phosphatidylglycerophosphatase and protein-tyrosine phosphatase 1 (PTPMT1, Q8WUK0); 1-acyl-sn-glycerol-3-phosphate acyltransferase epsilon (AGPAT5, Q9NUQ2)

Metabolites:
Anteisoheneicosanoyl-CoA; Anteisotridecanoyl-CoA; CDP-DG(a-13:0/a-21:0); CDP-DG(i-15:0/i-14:0); CL(a-13:0/a-21:0/i-15:0/i-14:0); Coenzyme A; Cytidine monophosphate; Cytidine triphosphate; Dihydroxyacetone phosphate; Glycerol 3-phosphate; Hydrogen Ion; LPA(a-13:0/0:0); NAD; NADH; PA(a-13:0/a-21:0); PG(a-13:0/a-21:0); PGP(a-13:0/a-21:0); Phosphate; Pyrophosphate; Water

Steps:
1. NADH + Dihydroxyacetone phosphate + Hydrogen Ion => NAD + Glycerol 3-phosphate; catalyst: Glycerol-3-phosphate dehydrogenase [NAD(+)], cytoplasmic (GPD1)
2. Anteisotridecanoyl-CoA + Glycerol 3-phosphate => Coenzyme A + LPA(a-13:0/0:0); catalyst: Glycerol-3-phosphate acyltransferase 1, mitochondrial (GPAM)
3. Anteisoheneicosanoyl-CoA + LPA(a-13:0/0:0) => Coenzyme A + PA(a-13:0/a-21:0); catalyst: 1-acyl-sn-glycerol-3-phosphate acyltransferase epsilon (AGPAT5)
4. Cytidine triphosphate + PA(a-13:0/a-21:0) => CDP-DG(a-13:0/a-21:0) + Pyrophosphate; catalyst: Phosphatidate cytidylyltransferase 2 (CDS2); EC 2.7.7.41
5. CDP-DG(a-13:0/a-21:0) + Glycerol 3-phosphate => Cytidine monophosphate + PGP(a-13:0/a-21:0); catalyst: CDP-diacylglycerol--glycerol-3-phosphate 3-phosphatidyltransferase, mitochondrial (PGS1); EC 2.7.8.5
6. PGP(a-13:0/a-21:0) + Water => PG(a-13:0/a-21:0) + Phosphate; catalyst: Phosphatidylglycerophosphatase and protein-tyrosine phosphatase 1 (PTPMT1)
7. PG(a-13:0/a-21:0) + CDP-DG(i-15:0/i-14:0) => Cytidine monophosphate + CL(a-13:0/a-21:0/i-15:0/i-14:0); catalyst: Cardiolipin synthase (CRLS1)

Linked pathways:
Glycolysis via Dihydroxyacetone phosphate

References:
PMID 16678169, PMID 21173190, PMID 22409430, PMID 18238778, PMID 16460752, PMID 24549054, PMID 7772607, PMID 14702039, PMID 17974005